agita_genomic (mishakula-group/Dechloromonas_agitata_GSM): androstenedione degradation
Organism: an organism or community that the file does not name
38 reactions and 2 genes.

- CoA-c0 + 3-Oxoadipyl-CoA-c0 => Acetyl-CoA-c0 + Succinyl-CoA-c0 in the cytosol. Succinyl-CoA:acetyl-CoA C-acyltransferase (EC 2.3.1.16), encoded by NZ_KI912532_1_2268105_2269373.
- Acetyl-CoA-c0 + Propionyl-CoA-c0 <=> CoA-c0 + 2-Methylacetoacetyl-CoA-c0 in the cytosol. acetyl-CoA:propanoyl-CoA 2-C-acetyltransferase (EC 2.3.1.16), encoded by NZ_KI912532_1_2268105_2269373.
- Acetyl-CoA-c0 + Butyryl-CoA-c0 <=> CoA-c0 + 3-Oxohexanoyl-CoA-c0 in the cytosol. butanoyl-CoA:acetyl-CoA C-butanoyltransferase (EC 2.3.1.16), encoded by NZ_KI912532_1_2268105_2269373.
- NAD-c0 + (S)-Hydroxyhexanoyl-CoA-c0 <=> H+-c0 + NADH-c0 + 3-Oxohexanoyl-CoA-c0 in the cytosol. (S)-hydroxyhexanoyl-CoA:NAD+ oxidoreductase (EC 1.1.1.35), encoded by NZ_KI912532_1_2270363_2272231.
- NAD-c0 + (S)-3-Hydroxyhexadecanoyl-CoA-c0 <=> H+-c0 + NADH-c0 + 3-Oxopalmitoyl-CoA-c0 in the cytosol. (S)-3-Hydroxyhexadecanoyl-CoA:NAD+ oxidoreductase (EC 1.1.1.35), encoded by NZ_KI912532_1_2270363_2272231.
- Acetyl-CoA-c0 + Myristoyl-CoA-c0 <=> CoA-c0 + 3-Oxopalmitoyl-CoA-c0 in the cytosol. myristoyl-CoA:acetylCoA C-myristoyltransferase (EC 2.3.1.16), encoded by NZ_KI912532_1_2268105_2269373.
- Acetyl-CoA-c0 + Octanoyl-CoA-c0 <=> CoA-c0 + 3-Oxodecanoyl-CoA-c0 in the cytosol. Octanoyl-CoA:acetyl-CoA C-acyltransferase (EC 2.3.1.16), encoded by NZ_KI912532_1_2268105_2269373.
- NAD-c0 + (S)-Hydroxydecanoyl-CoA-c0 <=> H+-c0 + NADH-c0 + 3-Oxodecanoyl-CoA-c0 in the cytosol. (S)-hydroxydecanoyl-CoA:NAD+ oxidoreductase (EC 1.1.1.35), encoded by NZ_KI912532_1_2270363_2272231.
- NAD-c0 + (S)-3-Hydroxydodecanoyl-CoA-c0 <=> H+-c0 + NADH-c0 + 3-Oxododecanoyl-CoA-c0 in the cytosol. (S)-3-hydroxydodecanoyl-CoA:NAD+ oxidoreductase (EC 1.1.1.35), encoded by NZ_KI912532_1_2270363_2272231.
- Acetyl-CoA-c0 + Decanoyl-CoA-c0 <=> CoA-c0 + 3-Oxododecanoyl-CoA-c0 in the cytosol. Decanoyl-CoA:acetyl-CoA C-acyltransferase (EC 2.3.1.16), encoded by NZ_KI912532_1_2268105_2269373.
- Acetyl-CoA-c0 + Hexanoyl-CoA <=> CoA-c0 + 3-Oxooctanoyl-CoA-c0 in the cytosol. Hexanoyl-CoA:acetyl-CoA C-acyltransferase (EC 2.3.1.16), encoded by NZ_KI912532_1_2268105_2269373.
- NAD-c0 + (S)-Hydroxyoctanoyl-CoA-c0 <=> H+-c0 + NADH-c0 + 3-Oxooctanoyl-CoA-c0 in the cytosol. (S)-hydroxyoctanoyl-CoA:NAD+ oxidoreductase (EC 1.1.1.35), encoded by NZ_KI912532_1_2270363_2272231.
- NAD-c0 + 3alpha,7alpha,24-Trihydroxy-5beta-cholestanoyl-CoA <=> H+-c0 + NADH-c0 + 3alpha,7alpha-Dihydroxy-5beta-24-oxocholestanoyl-CoA in the cytosol. 3alpha,7alpha,24-trihydroxy-5beta-cholestanoyl-CoA:NAD+ oxidoreductase (EC 1.1.1.35), encoded by NZ_KI912532_1_2270363_2272231.
- CoA-c0 + 3alpha,7alpha-Dihydroxy-5beta-24-oxocholestanoyl-CoA => Propionyl-CoA-c0 + Chenodeoxyglycocholoyl-CoA in the cytosol. acetyl-CoA C-acyltransferase, putative / 3-ketoacyl-CoA thiolase, putative (EC 2.3.1.16), encoded by NZ_KI912532_1_2268105_2269373.
- NAD-c0 + 3alpha,7alpha,12alpha,24-Tetrahydroxy-5beta-cholestanoyl-CoA-c0 <=> H+-c0 + NADH-c0 + 3alpha,7alpha,12alpha-Trihydroxy-5beta-24-oxocholestanoyl-CoA in the cytosol. 3alpha,7alpha,12alpha,24-tetrahydroxy-5beta-cholestanoyl-CoA:NAD+ oxidoreductase (EC 1.1.1.35), encoded by NZ_KI912532_1_2270363_2272231.
- NAD-c0 + (24R,25R)-3alpha,7alpha,12alpha,24-Tetrahydroxy-5beta-cholestan-26- oyl-CoA <=> H+-c0 + NADH-c0 + 3alpha,7alpha,12alpha-Trihydroxy-5beta-24-oxocholestanoyl-CoA in the cytosol. 3alpha,7alpha,12alpha,24-tetrahydroxy-5beta-cholestanoyl-CoA:NAD+ oxidoreductase (EC 1.1.1.35), encoded by NZ_KI912532_1_2270363_2272231.
- CoA-c0 + Benzoyl acetyl-CoA <=> H+-c0 + Acetyl-CoA-c0 + Benzoyl-CoA-c0 in the cytosol. rxn03796 (EC 2.3.1.16), encoded by NZ_KI912532_1_2268105_2269373.
- Acetyl-CoA-c0 + Acyl-CoA-c0 <=> CoA-c0 + 3-Oxoacyl-CoA-c0 in the cytosol. Acyl-CoA:acetyl-CoA C-acyltransferase (EC 2.3.1.16), encoded by NZ_KI912532_1_2268105_2269373.
- NAD-c0 + (S)-3-Hydroxyacyl-CoA-c0 <=> H+-c0 + NADH-c0 + 3-Oxoacyl-CoA-c0 in the cytosol. (3S)-3-Hydroxyacyl-CoA:NAD+ oxidoreductase (EC 1.1.1.35), encoded by NZ_KI912532_1_2270363_2272231.
- NAD-c0 + (Hydroxymethylphenyl)succinyl-CoA-c0 <=> H+-c0 + NADH-c0 + Benzoylsuccinyl-CoA in the cytosol. (3S)-3-Hydroxyacyl-CoA:NAD+ oxidoreductase (EC 1.1.1.35), encoded by NZ_KI912532_1_2270363_2272231.
- H+-c0 + NADH-c0 + 3-Oxoadipyl-CoA-c0 => NAD-c0 + (3S)-3-Hydroxyadipyl-CoA-c0 in the cytosol. (S)-3-hydroxyacyl-CoA:NAD+ oxidoreductase (EC 1.1.1.35), encoded by NZ_KI912532_1_2270363_2272231.
- NAD-c0 + (S)-3-Hydroxybutyryl-CoA-c0 => H+-c0 + NADH-c0 + Acetoacetyl-CoA-c0 in the cytosol. (S)-3-Hydroxybutanoyl-CoA:NAD+ oxidoreductase (EC 1.1.1.35), encoded by NZ_KI912532_1_2270363_2272231. Closed in the default model.
- H+-c0 + NADH-c0 + 3-Oxotetradecanoyl-CoA-c0 => NAD-c0 + (S)-3-Hydroxytetradecanoyl-CoA-c0 in the cytosol. (S)-3-Hydroxytetradecanoyl-CoA:NAD+ oxidoreductase (EC 1.1.1.35), encoded by NZ_KI912532_1_2270363_2272231.
- NAD-c0 + 3-Hydroxy-OPC8-CoA <=> H+-c0 + NADH-c0 + 3-Oxo-OPC8-CoA in the cytosol. rxn07680 (EC 1.1.1.35), encoded by NZ_KI912532_1_2270363_2272231.
- Acetyl-CoA-c0 + OPC6-CoA <=> CoA-c0 + 3-Oxo-OPC8-CoA in the cytosol. rxn07681 (EC 2.3.1.16), encoded by NZ_KI912532_1_2268105_2269373.
- Acetyl-CoA-c0 + Lauroyl-CoA-c0 <=> CoA-c0 + 3-Oxotetradecanoyl-CoA-c0 in the cytosol. Lauroyl-CoA:acetyl-CoA C-acyltransferase (EC 2.3.1.16), encoded by NZ_KI912532_1_2268105_2269373.
- Acetyl-CoA-c0 + OPC4-CoA <=> CoA-c0 + 3-Oxo-OPC6-CoA in the cytosol. rxn07685 (EC 2.3.1.16), encoded by NZ_KI912532_1_2268105_2269373.
- Acetyl-CoA-c0 + (+)-7-Isojasmonic acid CoA <=> CoA-c0 + 3-Oxo-OPC4-CoA in the cytosol. rxn07689 (EC 2.3.1.16), encoded by NZ_KI912532_1_2268105_2269373.
- Acetyl-CoA-c0 + (4Z,7Z,10Z,13Z,16Z,19Z)-Docosahexaenoyl-CoA <=> CoA-c0 + (6Z,9Z,12Z,15Z,18Z,21Z)-3-Oxotetracosahexa-6,9,12,15,18,21-enoyl-CoA in the cytosol. rxn07727 (EC 2.3.1.16), encoded by NZ_KI912532_1_2268105_2269373.
- Acetyl-CoA-c0 + (4Z,7Z,10Z,13Z,16Z)-Docosapentaenoyl-CoA <=> CoA-c0 + (6Z,9Z,12Z,15Z,18Z)-3-Oxotetracosapenta-6,9,12,15,18-enoyl-CoA in the cytosol. rxn07743 (EC 2.3.1.16), encoded by NZ_KI912532_1_2268105_2269373.
- CoA-c0 + 7-Methyl-3-oxo-6-octenoyl-CoA <=> Acetyl-CoA-c0 + 5-Methylhex-4-enoyl-CoA in the cytosol. 7-methyl-3-oxo-6-octenoyl-CoA:acetyl-CoA C-acyltransferase (EC 2.3.1.16), encoded by NZ_KI912532_1_2268105_2269373.
- CoA-c0 + 5-Methyl-3-oxo-4-hexenoyl-CoA <=> H+-c0 + Acetyl-CoA-c0 + Dimethylacryloyl-CoA-c0 in the cytosol. 3-methylcrotonyl-CoA:acetyl-CoA C-acyltransferase (EC 2.3.1.16), encoded by NZ_KI912532_1_2268105_2269373.
- NAD-c0 + 3-Hydroxy-OPC6-CoA <=> H+-c0 + NADH-c0 + 3-Oxo-OPC6-CoA in the cytosol. rxn07684 (EC 1.1.1.35), encoded by NZ_KI912532_1_2270363_2272231.
- NAD-c0 + 3-Hydroxy-OPC4-CoA <=> H+-c0 + NADH-c0 + 3-Oxo-OPC4-CoA in the cytosol. rxn07688 (EC 1.1.1.35), encoded by NZ_KI912532_1_2270363_2272231.
- NAD-c0 + 3-Hydroxy-5-methylhex-4-enoyl-CoA <=> H+-c0 + NADH-c0 + 5-Methyl-3-oxo-4-hexenoyl-CoA in the cytosol. 3-hydroxy-5-methylhex-4-enoyl-CoA:NAD+ oxidoreductase (EC 1.1.1.35), encoded by NZ_KI912532_1_2270363_2272231.
- NAD-c0 + (2R)-3-hydroxy-2-methylpropanoate <=> H+-c0 + NADH-c0 + (S)-Methylmalonate semialdehyde-c0 in the cytosol. 3-Hydroxy-2-methylpropanoate:NAD+ oxidoreductase (EC 1.1.1.35), encoded by NZ_KI912532_1_2270363_2272231.
- CoA-c0 + 3-Oxostearoyl-CoA-c0 => H+-c0 + Acetyl-CoA-c0 + Palmitoyl-CoA-c0 in the cytosol. 3-ketoacyl-CoA thiolase (EC 2.3.1.16), encoded by NZ_KI912532_1_2268105_2269373.
- NAD-c0 + (S)-3-Hydroxyoctadecanoyl-CoA-c0 => H+-c0 + NADH-c0 + 3-Oxostearoyl-CoA-c0 in the cytosol. 3-hydroxyacyl-CoA dehydrogenase (3-oxooctadecanoyl-CoA) (EC 1.1.1.35), encoded by NZ_KI912532_1_2270363_2272231.

Genes: NZ_KI912532_1_2268105_2269373, NZ_KI912532_1_2270363_2272231